metaCycRxns (SysBioChalmers/RAVEN): NAD phosphorylation and dephosphorylation
Organism: an organism or community that the file does not name
3 reactions.

reaction | equation | compartment | EC | gene rule | PMID
TRANS-RXN0-277.cp | NADH + NADP -> NAD + NADPH | several | 7.1.1.1 | - | -
NADP phosphatase | NADP + H2O -> NAD + Phosphate | several | 3.1.3.2, 3.1.3.1 | - | 11395461, 10760156
ATP:NAD+ 2'-phosphotransferase | ATP + NAD -> ADP + NADP + H+ | several | 2.7.1.23 | - | -